LF82 (PaulineGHG/aucomana): ascorbate recycling (cytosolic)
Organism: an organism or community that the file does not name
3 reactions and 1 gene.

- dehydroascorbate + 2 glutathione → L-ascorbate + glutathione disulfide in the cytosol. glutaredoxin-1, encoded by LF82_0926.
- 2 H+ + an oxidized unknown electron carrier + 2 L-ascorbate → a reduced unknown two electron carrier + 2 monodehydroascorbate radical in the cytosol. ascorbate oxidase, no gene assigned.
- 2 monodehydroascorbate radical → L-ascorbate + dehydroascorbate + 2 H+ in the cytosol. rxn02280, no gene assigned.